# 2-Oxocarboxylic acid metabolism - Rhodoluna sp. KAS3
KEGG pathway rhok01210
Organism: Rhodoluna sp. KAS3 (Prokaryotes > Bacteria > Actinomycetota > Rhodoluna)
Projected from a reference pathway through KEGG orthologs, so not all of it need apply to this organism.
Only part of this genome's gene assignments is listed here.
Class: Pathway map

2-Oxocarboxylic acids, also called 2-oxo acids and alpha-keto acids, are the most elementary set of metabolites that includes pyruvate (2-oxopropanoate), 2-oxobutanoate, oxaloacetate (2-oxosuccinate) and 2-oxoglutarate. This diagram illustrates the architecture of chain extension and modification reaction modules for 2-oxocarboxylic acids. The chain extension module RM001 is a tricarboxylic pathway where acetyl-CoA derived carbon is used to extend the chain length by one. The chain modification modules RM002 (including RM032) and RM033, together with a reductive amination step (RC00006 or RC00036), generate basic and branched-chain amino acids, respectively. The modification module RM030 is used in the biosynthesis of glucosinolates, a class of plant secondary metabolites, for conversion to oxime followed by addition of thio-glucose moiety. Furthermore, the chain extension from 2-oxoadipate to 2-oxosuberate is followed by coenzyme B biosynthesis in methonogenic archaea.

## Valine/isoleucine biosynthesis, pyruvate => valine / 2-oxobutanoate => isoleucine (module M00019, complete in this genome)
(1) Pyruvate => (S)-2-Acetolactate. (S)-2-Acetolactate + CO2 <=> 2 Pyruvate (R00226, EC 2.2.1.6). Catalysed by acetolactate synthase I/II/III large subunit: ilvB (RKAS3_03020); acetolactate synthase I/III small subunit: ilvH (RKAS3_03030).
(2) (S)-2-Acetolactate <=> 3-Hydroxy-3-methyl-2-oxobutanoic acid (R05071, EC 1.1.1.86). Catalysed by ketol-acid reductoisomerase: ilvC (RKAS3_03040).
(3) 3-Hydroxy-3-methyl-2-oxobutanoic acid => (R)-2,3-Dihydroxy-3-methylbutanoate. (R)-2,3-Dihydroxy-3-methylbutanoate + NADP+ <=> 3-Hydroxy-3-methyl-2-oxobutanoic acid + NADPH + H+ (R04440, EC 1.1.1.86). Catalysed by ketol-acid reductoisomerase: ilvC.
* Alternative to steps 2-3: (S)-2-Acetolactate => (R)-2,3-Dihydroxy-3-methylbutanoate. (R)-2,3-Dihydroxy-3-methylbutanoate + NADP+ <=> (S)-2-Acetolactate + NADPH + H+ (R04439, EC 1.1.1.86). Catalysed by ketol-acid reductoisomerase: ilvC.
(4) (R)-2,3-Dihydroxy-3-methylbutanoate => 3-Methyl-2-oxobutanoic acid. (R)-2,3-Dihydroxy-3-methylbutanoate <=> 3-Methyl-2-oxobutanoic acid + H2O (R04441, EC 4.2.1.9). Catalysed by dihydroxy-acid dehydratase: ilvD (RKAS3_03010).
(5) 3-Methyl-2-oxobutanoic acid <=> L-Valine. L-Valine + 2-Oxoglutarate <=> 3-Methyl-2-oxobutanoic acid + L-Glutamate (R01214, EC 2.6.1.42). Catalysed by branched-chain amino acid aminotransferase: ilvE (RKAS3_03130).
(6) New starting compound: 2-Oxobutanoate => (S)-2-Aceto-2-hydroxybutanoate. Pyruvate + 2-Oxobutanoate <=> (S)-2-Aceto-2-hydroxybutanoate + CO2 (R08648, EC 2.2.1.6). Catalysed by acetolactate synthase I/II/III large subunit: ilvB; acetolactate synthase I/III small subunit: ilvH.
(7) (S)-2-Aceto-2-hydroxybutanoate <=> (R)-3-Hydroxy-3-methyl-2-oxopentanoate (R05069, EC 1.1.1.86). Catalysed by ketol-acid reductoisomerase: ilvC.
(8) (R)-3-Hydroxy-3-methyl-2-oxopentanoate => (R)-2,3-Dihydroxy-3-methylpentanoate. (R)-2,3-Dihydroxy-3-methylpentanoate + NADP+ <=> (R)-3-Hydroxy-3-methyl-2-oxopentanoate + NADPH + H+ (R05068, EC 1.1.1.86). Catalysed by ketol-acid reductoisomerase: ilvC.
(9) (R)-2,3-Dihydroxy-3-methylpentanoate => (S)-3-Methyl-2-oxopentanoic acid. (R)-2,3-Dihydroxy-3-methylpentanoate <=> (S)-3-Methyl-2-oxopentanoic acid + H2O (R05070, EC 4.2.1.9). Catalysed by dihydroxy-acid dehydratase: ilvD.
(10) (S)-3-Methyl-2-oxopentanoic acid <=> L-Isoleucine. L-Isoleucine + 2-Oxoglutarate <=> (S)-3-Methyl-2-oxopentanoic acid + L-Glutamate (R02199, EC 2.6.1.42). Catalysed by branched-chain amino acid aminotransferase: ilvE.

## Leucine biosynthesis, 2-oxoisovalerate => 2-oxoisocaproate (module M00432, complete in this genome)
(1) 3-Methyl-2-oxobutanoic acid + Acetyl-CoA => alpha-Isopropylmalate. alpha-Isopropylmalate + CoA <=> Acetyl-CoA + 3-Methyl-2-oxobutanoic acid + H2O (R01213, EC 2.3.3.13). Catalysed by 2-isopropylmalate synthase: leuA (RKAS3_07210).
(2) alpha-Isopropylmalate => (2R,3S)-3-Isopropylmalate. alpha-Isopropylmalate <=> 2-Isopropylmaleate + H2O (R03968, EC 4.2.1.33). Catalysed by 3-isopropylmalate/(R)-2-methylmalate dehydratase large subunit: leuC (RKAS3_03200); 3-isopropylmalate/(R)-2-methylmalate dehydratase small subunit: leuD (RKAS3_03210). Then: (2R,3S)-3-Isopropylmalate <=> 2-Isopropylmaleate + H2O (R04001, EC 4.2.1.33). Catalysed by 3-isopropylmalate/(R)-2-methylmalate dehydratase large subunit: leuC; 3-isopropylmalate/(R)-2-methylmalate dehydratase small subunit: leuD.
(3) (2R,3S)-3-Isopropylmalate => 4-Methyl-2-oxopentanoate. (2R,3S)-3-Isopropylmalate + NAD+ <=> (2S)-2-Isopropyl-3-oxosuccinate + NADH + H+ (R04426, EC 1.1.1.85). Catalysed by 3-isopropylmalate dehydrogenase: leuB (RKAS3_03120). Then: 4-Methyl-2-oxopentanoate + CO2 <=> (2S)-2-Isopropyl-3-oxosuccinate (R01652). Non-enzymatic.

## Ornithine biosynthesis, glutamate => ornithine (module M00028, partly present)
(1) L-Glutamate => N-Acetyl-L-glutamate. Acetyl-CoA + L-Glutamate <=> CoA + N-Acetyl-L-glutamate (R00259, EC 2.3.1.1). Catalysed by glutamate N-acetyltransferase / amino-acid N-acetyltransferase: argJ (RKAS3_04510).
(2) N-Acetyl-L-glutamate => N-Acetyl-L-glutamate 5-phosphate. ATP + N-Acetyl-L-glutamate <=> ADP + N-Acetyl-L-glutamate 5-phosphate (R02649, EC 2.7.2.8). Catalysed by acetylglutamate kinase: argB (RKAS3_04520).
(3) N-Acetyl-L-glutamate 5-phosphate => N-Acetyl-L-glutamate 5-semialdehyde. N-Acetyl-L-glutamate 5-semialdehyde + Orthophosphate + NADP+ <=> N-Acetyl-L-glutamate 5-phosphate + NADPH + H+ (R03443, EC 1.2.1.38). Catalysed by N-acetyl-gamma-glutamyl-phosphate reductase: argC (RKAS3_04500).
(4) N-Acetyl-L-glutamate 5-semialdehyde => N-Acetylornithine. Reaction R02283.
(5) N-Acetylornithine => L-Ornithine. N-Acetylornithine + L-Glutamate <=> L-Ornithine + N-Acetyl-L-glutamate (R02282, EC 2.3.1.35). Catalysed by glutamate N-acetyltransferase / amino-acid N-acetyltransferase: argJ.

## Isoleucine biosynthesis, pyruvate => 2-oxobutanoate (module M00535, partly present)
(1) Pyruvate => (R)-2-Methylmalate. Reaction R07399.
(2) (R)-2-Methylmalate => 2-Methylmaleate. (R)-2-Methylmalate <=> 2-Methylmaleate + H2O (R03896, EC 4.2.1.35). Catalysed by 3-isopropylmalate/(R)-2-methylmalate dehydratase large subunit: leuC; 3-isopropylmalate/(R)-2-methylmalate dehydratase small subunit: leuD.
(3) 2-Methylmaleate => D-erythro-3-Methylmalate. 2-Methylmaleate + H2O <=> D-erythro-3-Methylmalate (R03898, EC 4.2.1.35). Catalysed by 3-isopropylmalate/(R)-2-methylmalate dehydratase large subunit: leuC; 3-isopropylmalate/(R)-2-methylmalate dehydratase small subunit: leuD.
(4) D-erythro-3-Methylmalate => 2-Oxobutanoate. 2-Oxobutanoate + CO2 + NADH + H+ <=> D-erythro-3-Methylmalate + NAD+ (R00994, EC 1.1.1.85). Catalysed by 3-isopropylmalate dehydrogenase: leuB.

## Further reactions
* Oxaloacetate + Acetyl-CoA => Citrate. Citrate + CoA <=> Acetyl-CoA + H2O + Oxaloacetate (R00351, EC 2.3.3.1). Catalysed by citrate synthase: gltA (RKAS3_08500).
* 4-Phospho-L-aspartate => L-Aspartate 4-semialdehyde. L-Aspartate 4-semialdehyde + Orthophosphate + NADP+ <=> 4-Phospho-L-aspartate + NADPH + H+ (R02291, EC 1.2.1.11). Catalysed by aspartate-semialdehyde dehydrogenase: asd (RKAS3_10610).
* 2-Oxoglutarate => Succinyl-CoA. 2-Oxoglutarate + CoA + NAD+ <=> Succinyl-CoA + CO2 + NADH + H+ (R08549, EC 1.2.1.105). Catalysed by dihydrolipoyl dehydrogenase: pdhD (RKAS3_06760); multifunctional 2-oxoglutarate metabolism enzyme: kgd (RKAS3_08920).
* 2-Oxoadipate => Glutaryl-CoA. 2-Oxoadipate + CoA + NAD+ <=> Glutaryl-CoA + CO2 + NADH + H+ (R01933, EC 1.2.1.-). Catalysed by dihydrolipoyl dehydrogenase: pdhD.
* 2-Oxoadipate <=> L-2-Aminoadipate. L-2-Aminoadipate + 2-Oxoglutarate <=> 2-Oxoadipate + L-Glutamate (R01939, EC 2.6.1.39). Catalysed by 2-aminoadipate transaminase: avtA (RKAS3_13060).
* Pyruvate => Acetyl-CoA. Pyruvate + CoA + NAD+ <=> Acetyl-CoA + CO2 + NADH + H+ (R00209, EC 1.2.1.104). Catalysed by pyruvate dehydrogenase E1 component: aceE (RKAS3_06970); dihydrolipoyl dehydrogenase: pdhD.
* 3-Methyl-2-oxobutanoic acid => 2-Methylpropanoyl-CoA. 3-Methyl-2-oxobutanoic acid + CoA + NAD+ <=> 2-Methylpropanoyl-CoA + CO2 + NADH + H+ (R01210, EC 1.2.1.25). Catalysed by 2-oxoisovalerate dehydrogenase E1 component subunit alpha: pdhA (RKAS3_12890); dihydrolipoyl dehydrogenase: pdhD.
* 2-Oxobutanoate <=> (S)-2-Aminobutanoate. (S)-2-Aminobutanoate + 2-Oxoglutarate <=> 2-Oxobutanoate + L-Glutamate (R10991, EC 2.6.1.42). Catalysed by branched-chain amino acid aminotransferase: ilvE.
* (S)-3-Methyl-2-oxopentanoic acid => (S)-2-Methylbutanoyl-CoA. (S)-3-Methyl-2-oxopentanoic acid + CoA + NAD+ <=> (S)-2-Methylbutanoyl-CoA + CO2 + NADH + H+ (R03171, EC 1.2.1.25). Catalysed by 2-oxoisovalerate dehydrogenase E1 component subunit alpha: pdhA; dihydrolipoyl dehydrogenase: pdhD.
* alpha-Isopropylmalate => (2R,3S)-3-Isopropylmalate. (2R,3S)-3-Isopropylmalate <=> alpha-Isopropylmalate (R10170, EC 4.2.1.33). Catalysed by 3-isopropylmalate/(R)-2-methylmalate dehydratase large subunit: leuC; 3-isopropylmalate/(R)-2-methylmalate dehydratase small subunit: leuD.
* (2R,3S)-3-Isopropylmalate => 4-Methyl-2-oxopentanoate. (2R,3S)-3-Isopropylmalate + NAD+ <=> 4-Methyl-2-oxopentanoate + CO2 + NADH + H+ (R10052, EC 1.1.1.85). Catalysed by 3-isopropylmalate dehydrogenase: leuB.
* 4-Methyl-2-oxopentanoate <=> L-Leucine. L-Leucine + 2-Oxoglutarate <=> 4-Methyl-2-oxopentanoate + L-Glutamate (R01090, EC 2.6.1.42). Catalysed by branched-chain amino acid aminotransferase: ilvE.
* 4-Methyl-2-oxopentanoate => 3-Methylbutanoyl-CoA. 4-Methyl-2-oxopentanoate + CoA + NAD+ <=> 3-Methylbutanoyl-CoA + CO2 + NADH + H+ (R01651, EC 1.2.1.25). Catalysed by 2-oxoisovalerate dehydrogenase E1 component subunit alpha: pdhA; dihydrolipoyl dehydrogenase: pdhD.
* L-Alanine <=> Pyruvate. L-Alanine + Glyoxylate <=> Pyruvate + Glycine (R00369, EC 2.6.1.-). Catalysed by 2-aminoadipate transaminase: avtA.
* 2-(2'-Methylthio)ethylmalic acid <=> 3-(2'-Methylthio)ethylmalic acid (R08620, EC 4.2.1.170). Catalysed by 3-isopropylmalate/(R)-2-methylmalate dehydratase large subunit: leuC.
* Links 2-Oxo-5-methylthiopentanoic acid and Homomethionine. 2-Oxo-5-methylthiopentanoic acid + L-Amino acid <=> Homomethionine + 2-Oxo acid (R08622, EC 2.6.1.-). Catalysed by branched-chain amino acid aminotransferase: ilvE.
* 2-(3'-Methylthio)propylmalic acid <=> 3-(3'-Methylthio)propylmalic acid (R08624, EC 4.2.1.170). Catalysed by 3-isopropylmalate/(R)-2-methylmalate dehydratase large subunit: leuC.
* Links 2-Oxo-6-methylthiohexanoic acid and Dihomomethionine. 2-Oxo-6-methylthiohexanoic acid + L-Amino acid <=> Dihomomethionine + 2-Oxo acid (R08626, EC 2.6.1.-). Catalysed by branched-chain amino acid aminotransferase: ilvE.
* 2-(4'-Methylthio)butylmalic acid <=> 3-(4'-Methylthio)butylmalic acid (R08628, EC 4.2.1.170). Catalysed by 3-isopropylmalate/(R)-2-methylmalate dehydratase large subunit: leuC.
* 2-(5'-Methylthio)pentylmalic acid <=> 3-(5'-Methylthio)pentylmalic acid (R08634, EC 4.2.1.170). Catalysed by 3-isopropylmalate/(R)-2-methylmalate dehydratase large subunit: leuC.
* 2-(6'-Methylthio)hexylmalic acid <=> 3-(6'-Methylthio)hexylmalic acid (R08641, EC 4.2.1.170). Catalysed by 3-isopropylmalate/(R)-2-methylmalate dehydratase large subunit: leuC.
* 2-(7'-Methylthio)heptylmalic acid <=> 3-(7'-Methylthio)heptylmalic acid (R08645, EC 4.2.1.170). Catalysed by 3-isopropylmalate/(R)-2-methylmalate dehydratase large subunit: leuC.

## Modules complete in this genome
* Valine/isoleucine biosynthesis, pyruvate => valine / 2-oxobutanoate => isoleucine (M00019)
* Citrate cycle, first carbon oxidation, oxaloacetate => 2-oxoglutarate (M00010)
* Citrate cycle, second carbon oxidation, 2-oxoglutarate => oxaloacetate (M00011)
* Leucine biosynthesis, 2-oxoisovalerate => 2-oxoisocaproate (M00432)
